seed:Acetyl-CoA fermentation to Butyrate in Pseudomonas putida KT2440
Subsystem of Pseudomonas putida KT2440 merged with RP_model_1_4 (brsynth/rptools), a genome-scale metabolic model of Pseudomonas putida KT2440. It holds 4 reactions and 6 genes.

1. R2460D271, EC 4.2.1.150, 4.2.1.17, 4.2.1.55
   H2O + (2E)-butenoyl-CoA ⇌ (3S)-hydroxybutanoyl-CoA  (cytoplasm)
   Genes: FADB_PSEPK or Q88KS2_PSEPK
   Rhea 26558, 26559; KEGG R03026; MetaNetX MNXR97883

2. RDE884053, EC 1.1.1.35
   (3S)-hydroxybutanoyl-CoA + NAD(+) → H(+) + NADH + acetoacetyl-CoA  (cytoplasm)
   Genes: FADB_PSEPK or Q88KS5_PSEPK
   Rhea 30799, 30800; KEGG R01975; MetaNetX MNXR100541

3. R43732CB3_1, EC 2.3.1.9
   CoA + acetoacetyl-CoA → 2 acetyl-CoA  (cytoplasm)
   Genes: FADA_PSEPK or Q88KS4_PSEPK
   Rhea 21036, 21037; KEGG R00238; MetaNetX MNXR95194

4. R43732CB3_2, EC 2.3.1.9
   CoA + acetoacetyl-CoA ⇌ 2 acetyl-CoA  (cytoplasm)
   Genes: Q88L84_PSEPK
   Rhea 21036, 21037; KEGG R00238; MetaNetX MNXR95194